AGORA2 Escherichia coli 2762100: Bile acid metabolism
Organism: Escherichia coli 2762100
7 reactions and 3 genes.

reaction | equation | compartment | EC | gene rule | PMID
7-alpha-hydroxysteroid dehydrogenase | Cholate + NAD+ <-> 3alpha,12alpha-Dihydroxy-7-oxo-5beta-cholanate + H+ + NADH | cytosol | - | - | -
7-alpha hydroxysteroid dehydrogenase, NAD+ dependent, cholate specific, periplasmatic | Cholate [periplasm] + NAD+ [cytosol] <-> 3alpha,12alpha-Dihydroxy-7-oxo-5beta-cholanate [periplasm] + H+ [cytosol] + NADH [cytosol] | several | - | - | -
7-alpha hydroxysteroid dehydrogenase, NAD+ dependent, chenodeoxycholate specific, periplasmatic | chenodeoxycholate [periplasm] + NAD+ [cytosol] <-> 7-Dehydrochenodeoxycholate [periplasm] + H+ [cytosol] + NADH [cytosol] | several | - | - | -
7alpha,12alpha-dihydroxy-3-oxochol-4-enoate hydro-lyase | 7alpha,12alpha-Dihydroxy-3-oxochol-4-enoate <-> H2O + 12alpha-Hydroxy-3-oxochola-4,6-dienoate | cytosol | - | WP_000036729.1 | -
Glycodeoxycholate hydrolysis by bile salt hydrolase (EC 3.5.1.24), periplasmatic | Glycodeoxycholic Acid + H2O -> deoxycholic acid + Glycine + H+ | periplasm | - | - | -
rxn03289 | 3alpha,7alpha,12alpha,24-Tetrahydroxy-5beta-cholestanoyl-CoA + NAD+ <-> 3alpha,7alpha,12alpha-trihydroxy-24-oxo-5beta-cholestan-26-oyl-CoA(4-) + H+ + NADH | cytosol | - | EC2762100_RS04050 or EC2762100_RS12120 | -
Taurodeoxycholate hydrolysis by bile salt hydrolase (EC 3.5.1.24), periplasmatic | H2O + Taurodeoxycholic acid -> deoxycholic acid + Taurine | periplasm | - | - | -